SRR9274944.asm1 (Gibbons-Lab/2021_microbiome_course_data), a genome-scale metabolic model of an organism or community that the file does not name: subsystems with one or two reactions
The model file names no subsystems; reactions are grouped by the subsystem or pathway that their identifiers have in BiGG, VMH, KEGG or MetaCyc, so a group may be only a fragment of its pathway.

Pantothenate and CoA biosynthesis
- 2-Dehydropantoate <=> 3-Methyl-2-oxobutanoate + Formaldehyde in the cytosol. 2-dehydropantoate formaldehyde-lyase (3-methyl-2-oxobutanoate-forming) (EC 2.1.2.11, 4.1.2.12), no gene assigned.

Aminosugars metabolism
- N-Acetyl-D-glucosamine 6-phosphate <=> N-Acetyl-D-glucosamine 1-phosphate in the cytosol. Phosphoacetylglucosamine mutase (EC 5.4.2.3), encoded by k141_23_5.

Riboflavin metabolism
- FMN C17H19N4O9P + H2O => Phosphate + Riboflavin C17H20N4O6 in the cytosol. Acid phosphatase (FMN) (EC 3.1.3.102, 3.1.3.2), encoded by k141_10_1 or k141_28_91.

Selenoamino acid metabolism
- O-Acetyl-L-serine + Selenide => Acetate + Selenocysteine in the cytosol. O3-Acetyl-L-serine acetate-lyase (adding hydrogen sulfide), cytosol (EC 2.5.1.47), encoded by k141_25_190.
- NADPH + Selenocysteine => L-Alanine + NADP+ + Selenide in the cytosol. Selenocysteine lyase (nadph), encoded by k141_18_117.

Nucleotides
- DAMP + DATP <=> 2 DADP in the cytosol. Adenylate kinase (d form), encoded by k141_10_49.
- ADPglucose + H2O => AMP + D-Glucose 1-phosphate + 2 H+ in the cytosol. ADPglucose diphosphatase (EC 3.6.1.13, 3.6.1.21, 3.6.1.9), encoded by k141_18_29.

Amino acid metabolism: Cysteine and Methionine metabolism
- O Acetyl L homoserine + Hydrogen sulfide => Acetate + L-Homocysteine + H+ in the cytosol. O-aceytlhomoserine thiol lyase, encoded by k141_25_259 or k141_25_71.

IMP Biosynthesis
- 5-amino-1-(5-phospho-D-ribosyl)imidazole + CO2 <=> 5-amino-1-(5-phospho-D-ribosyl)imidazole-4-carboxylate + H+ in the cytosol. Phosphoribosylaminoimidazole carboxylase (EC 4.1.1.21), encoded by k141_25_161 or k141_25_162 or (k141_25_161 and k141_25_162).

Stickland Reaction
- (S)-3-Methyl-2-oxopentanoate + L-Glutamate <=> 2-Oxoglutarate + L-Isoleucine in the cytosol. Branched-chain-amino-acid transaminase, encoded by k141_16_81 or k141_18_150.
- 2-Oxoglutarate + D-Alanine <=> D-Glutamate + Pyruvate in the cytosol. D-alanine transaminase (EC 2.6.1.21), encoded by k141_15_22.

Glycerolipid metabolism
- D-Glyceraldehyde + H+ + NADPH <=> Glycerol + NADP+ in the cytosol. Alcohol dehydrogenase  glycerol  NADP (EC 1.1.1.2, 1.1.1.21, 1.1.1.372, 1.1.1.72), encoded by k141_10_72 or k141_18_285 or k141_25_277 or k141_28_332 or k141_5_8.
- ATP + Dihydroxyacetone => ADP + Dihydroxyacetone phosphate + H+ in the cytosol. Dihydroxyacetone kinase (EC 2.7.1.29), encoded by k141_27_22.

Phenylalanine, tyrosine and tryptophan biosynthesis
- Chorismate + Ammonium => Anthranilate + H2O + H+ + Pyruvate in the cytosol. Anthranilate synthase 2 (EC 4.1.3.27), encoded by k141_16_119 or k141_18_195 or (k141_16_119 and k141_18_195).

Cofactor and Prosthetic Group Biosynthesis, Pantothenate and CoA Biosynthesis
- ATP + H+ + Pantetheine 4'-phosphate => Dephospho-CoA + Diphosphate in the cytosol. ATP:pantetheine-4'-phosphate adenylyltransferase (EC 2.7.7.3), encoded by k141_10_165.

Alanine, aspartate and glutamate metabolism
- L-Aspartate + H+ => L-Alanine + CO2 in the cytosol. Aspartate 4-decarboxylase (EC 4.1.1.12), encoded by k141_26_12.

Cell Envelope Biosynthesis, Cellulose Metabolism
- Cellobiose + H2O => 2 D-Glucose in the periplasm. Beta glucosidase  periplasmic, encoded by k141_26_37.

Cellulose Metabolism
- Cellobiose + Phosphate <=> D-Glucose 1-phosphate + D-Glucose in the cytosol. Cellobiose phosphorylase (EC 2.4.1.20), encoded by k141_25_237.

Other Amino Acid Metabolism
- Choline + NAD+ => Betaine aldehyde + H+ + NADH in the cytosol. Choline dehydrogenase (EC 1.1.1.1), encoded by k141_10_72 or k141_25_277.

Carbon metabolism
- Carbon monoxide + 2 Oxidized ferredoxin + H2O <=> CO2 + 2 Reduced ferredoxin + 2 H+ in the cytosol. MNXR26399, no gene assigned.

Heavy Metal Tolerance
- Copper [cytosol] + H+ [periplasm] + Potassium [periplasm] => Copper [periplasm] + H+ [cytosol] + Potassium [cytosol]. Copper  Cu2  transport out via proton antiport  periplasm, encoded by k141_28_279.

Membrane bioenergetics
- 2 H+ [cytosol] + Menaquinol 7 [cytosol] + 0.5 O2 [cytosol] => H2O [cytosol] + 2 H+ [extracellular space] + Menaquinone 7 [cytosol]. Menaquinol oxidase  71 protons, encoded by k141_5_20.

One carbon pool by folate
- 7,8-Dihydrofolate + H+ + NADH => NAD+ + 5,6,7,8-Tetrahydrofolate in the cytosol. Dihydrofolate reductase (NAD+) (EC 1.5.1.3), encoded by k141_10_3.
- S Aminomethyldihydrolipoylprotein CH6NS2X + 5,6,7,8-Tetrahydrofolate => Dihydrolipolprotein H2S2X + 5,10-Methylenetetrahydrofolate + Ammonium in the cytosol. Glycine cleavage complex (EC 2.1.2.10), encoded by k141_6_29.

Alternate Carbon, Ascorbate and Aldarate Metabolism
- 2,5-diketo-D-gluconate + H+ + NADPH => 2-Dehydro-D-gluconate + NADP+ in the cytosol. 2 5 diketo D gluconate reductase, encoded by k141_28_332.
- D-Glucuronate + H2O + NAD+ <=> D-Glucarate + 2 H+ + NADH in the cytosol. Glucoronate dehydrogenase, no gene assigned.

Alternate Carbon and Nitrogen source, D Amino acids Metabolism
- L-Methionine <=> D-Methionine in the cytosol. Methionine racemase, no gene assigned.

NAD Metabolism
- Deamino-NAD+ + H2O => AMP + 2 H+ + Nicotinate D-ribonucleotide in the cytosol. Deamino-NAD+ nucleotidohydrolase (EC 3.6.1.22, 3.6.1.9), encoded by k141_6_27.
- ATP + Deamino-NAD+ + L-Glutamine + H2O => AMP + L-Glutamate + H+ + NAD+ + Diphosphate in the cytosol. Nicotinate-mononucleotide adenylyltransferase (EC 6.3.5.1), encoded by k141_28_89.

Pyrimidine catabolism
- 5,6-dihydrouracil + NADP+ <=> H+ + NADPH + Uracil in the cytosol. Dihydrouracil dehydrogenase (NADP) (EC 1.3.1.2), encoded by k141_18_171 or (k141_16_99 and k141_18_171).

Methionine Salvage
- 2,3-diketo-5-methylthio-1-phosphopentane + H2O => 1,2-Dihydroxy-5-(methylthio)pent-1-en-3-one + Phosphate in the cytosol. Enolase-phosphatase E1 (EC 3.1.3.77), no gene assigned.

Fatty Acid Degradation
- ATP + CoA + Tetradecanoate (n-C14:0) => AMP + Diphosphate + Tetradecanoyl-CoA (n-C14:0CoA) in the cytosol. Fatty acid  CoA ligase  tetradecanoate, encoded by k141_18_128 or k141_18_180 or k141_18_185 or k141_5_21.
- (R)-3-Hydroxybutyryl-CoA + H2O => (R)-3-Hydroxybutanoate + CoA + H+ in the cytosol. R hydroxy acyl CoA thioesterase  C40, encoded by k141_25_266.

Transport, solvent extrusion
- Formaldehyde [cytosol] + H+ [periplasm] => Formaldehyde [periplasm] + H+ [cytosol]. Formaldehyde extrusion  pp, encoded by k141_28_294.

Fatty acid synthesis
- Dodecanoyl-ACP (n-C12:0ACP) + 2 H+ + Malonyl-[acyl-carrier protein] + NADPH => Acyl carrier protein + CO2 + H2O + NADP+ + Cis-tetradec-7-enoyl-[acyl-carrier protein] (n-C14:1) in the cytosol. Fatty acid biosynthesis (n-C14:1), no gene assigned.

Methane metabolism
- Formate + NAD+ => CO2 + NADH in the cytosol. Formate dehydrogenase (EC 1.2.1.2), encoded by k141_10_84.

Cholesterol metabolism
- Farnesyl diphosphate + Isopentenyl diphosphate => Geranylgeranyl diphosphate + Diphosphate in the cytosol. Farnesyltranstransferase (EC 2.5.1.29), encoded by k141_28_179 or k141_28_356.

PEP-dependent transporter
- L-fuculose [extracellular space] + Phosphoenolpyruvate [cytosol] => L-Fuculose 1-phosphate [cytosol] + Pyruvate [cytosol]. FUCpts, no gene assigned.
- Alpha D-glucose [extracellular space] + Phosphoenolpyruvate [cytosol] => Alpha-D-glucose 6 phosphate [cytosol] + Pyruvate [cytosol]. GLCADpts, encoded by k141_10_25.

Glycolysis
- D-Gluconate [periplasm] + Ubiquinone-8 [cytosol] <=> 2-Dehydro-D-gluconate [periplasm] + Ubiquinol-8 [cytosol]. Gluconate 2 dehydrogenase  periplasm, no gene assigned.

Mannan Metabolism
- Galactomannan(n=4 repeat units mannose, alpha-1,4 man) + 3 H2O => D-Galactose + 3 D-Mannose in the cytosol. Hydrolysis of galactomannan, encoded by k141_27_47.
- Galactomannan(n=6 repeat units mannose, alpha-1,4 man) + 5 H2O => 2 D-Galactose + 4 D-Mannose in the cytosol. Hydrolysis of galactomannan, encoded by k141_27_47.

Galactose metabolism
- Alpha-D-Galactose 1-phosphate + H+ + UTP <=> Diphosphate + UDPgalactose in the cytosol. Galactose 1 phosphate uridylyltransferase (EC 2.7.7.10, 2.7.7.64), encoded by k141_23_36.
- H2O + Raffinose => D-Galactose + Sucrose in the cytosol. Raffinose galactohydrolase (EC 3.2.1.22), encoded by k141_27_47.

Energy Production and Conversion
- Glyceraldehyde 3-phosphate + NAD+ + Phosphate => 3-Phospho-D-glyceroyl phosphate + NADH + H+ in the cytosol. Glyceraldehyde-3-phosphate dehydrogenase, encoded by k141_28_243.

Lysine degradation
- Glutaryl-CoA mitochondria <=> Crotonoyl-CoA + CO2 + H+ in the cytosol. GCDH, no gene assigned.
- 2 Oxoadipate + Lipoamide + H+ => S-Glutaryldihydrolipoamide + CO2 in the cytosol. OGDE1, no gene assigned.

Glucan Metabolism
- Beta-1,3/1,4-glucan (Barley, n=4, Glc beta1->3,4 Glc) + 3 H2O => 4 D-Glucose in the cytosol. Glucan hydrolysis by beta-1,4- and beta-1,3 glucosidase, encoded by k141_26_37 or k141_26_43.
- Beta-1,3/1,4-glucan (Barley, n=6, Glc beta1->3,4 Glc) + 5 H2O => 6 D-Glucose in the cytosol. Glucan hydrolysis by beta-1,4- and beta-1,3 glucosidase, encoded by k141_26_37 or k141_26_43.

Putative Transporters
- 4-Aminobutanoate [cytosol] + L-Glutamate [extracellular space] <=> 4-Aminobutanoate [extracellular space] + L-Glutamate [cytosol]. 4-aminobutyrate/glutamate antiport, encoded by k141_23_3.

Sulfite metabolism
- Mercaptopyruvate + Sulfite => Pyruvate + Thiosulfate in the cytosol. 3-Mercaptopyruvate:Cyanide Sulfurtransferase, no gene assigned.

Citrate cycle (TCA cycle)
- Isocitrate + NAD+ <=> 2-Oxoglutarate + CO2 + NADH in the cytosol. Isocitrate dehydrogenase (NAD) (EC 1.1.1.286, 1.1.1.41), encoded by k141_3_5.

L-alpha-aminoadipic acid (L-AAA) biosynthesis
- 2-Oxoglutarate + L-Lysine <=> L 2 Aminoadipate 6 semialdehyde + L-Glutamate in the cytosol. R00457, no gene assigned.

Laminarine Metabolism
- H2O + Laminaribiose => 2 D-Glucose in the cytosol. Laminaribiase, encoded by k141_26_37 or k141_26_43.

Alternate Carbon
- D-Mannose <=> D-Glucose in the cytosol. Manose epimerase, no gene assigned.

Terpenoid backbone biosynthesis
- 2-C-methyl-D-erythritol 2,4-cyclodiphosphate + Reduced ferredoxin + H+ <=> Oxidized ferredoxin + 1-hydroxy-2-methyl-2-(E)-butenyl 4-diphosphate + H2O in the cytosol. MECDPDH4E, encoded by k141_28_359.
- 2-C-methyl-D-erythritol 2,4-cyclodiphosphate + NADPH => 1-hydroxy-2-methyl-2-(E)-butenyl 4-diphosphate + H2O + NADP+ in the cytosol. 2C-methyl-D-erythritol 2,4 cyclodiphosphate dehydratase, encoded by k141_28_359.

Sulfur metabolism
- Methanethiol + 3 H2O + 3 NADP+ <=> 4 H+ + Methanesulfonate + 3 NADPH in the cytosol. Metanesulfonate reductase  NADPH2 (EC 1.8.2.2), no gene assigned.
- 2 H+ + Adenosine 3',5'-bisphosphate + Sulfate <=> H2O + 3'-Phosphoadenylyl sulfate in the cytosol. PAPSSH (EC 3.6.2.2), no gene assigned.

Cofactor biosynthesis: Folate biosynthesis
- 2 H+ + 5,10-Methylenetetrahydrofolate + NADPH => 5-Methyltetrahydrofolate + NADP+ in the cytosol. 5, 10 methylenetetrahydrofolate reductase NADPH (EC 1.5.1.20), encoded by k141_18_164.

Nicotinate and nicotinamide metabolism
- H+ + Nicotinate + 5-Phospho-alpha-D-ribose 1-diphosphate <=> Nicotinate D-ribonucleotide + Diphosphate in the cytosol. NAPRTase (rev) (EC 2.4.2.11), encoded by k141_10_163.

Channel-type facilitator
- Nitrite [cytosol] <=> Nitrite [extracellular space]. Nitrite transport, extracellular, no gene assigned.
- Zinc [extracellular space] => Zinc [cytosol]. Cation Diffusion Facilitator (Cdf) Tcdb:2.A.4.2.3, encoded by k141_18_278.

beta-Alanine metabolism
- L-Carnosine + H2O => Beta-Alanine + L-Histidine in the cytosol. Nalpha-(beta-alanyl)-L-histidine hydrolase IR, encoded by k141_28_43.

Other
- H+ + Ammonia <=> Ammonium in the cytosol. Ammomnium proton dissociation, spontaneous (no gene).

Biomass and maintenance functions
- ATP + H2O => ADP + H+ + Phosphate in the cytosol. Nucleoside-triphosphatase (ATP) (EC 3.6.1.15, 3.6.1.3, 3.6.1.5, 3.6.1.8, 3.6.3.1, 3.6.3.10, 3.6.3.11, 3.6.3.12, 3.6.3.14, 3.6.3.15, 3.6.3.16, 3.6.3.17, 3.6.3.18, 3.6.3.19, 3.6.3.2, 3.6.3.20, 3.6.3.21, 3.6.3.22, 3.6.3.23, 3.6.3.24, 3.6.3.25, 3.6.3.26, 3.6.3.27, 3.6.3.28, 3.6.3.29, 3.6.3.3, 3.6.3.30, 3.6.3.31, 3.6.3.32, 3.6.3.33, 3.6.3.34, 3.6.3.35, 3.6.3.36, 3.6.3.37, 3.6.3.38, 3.6.3.39, 3.6.3.4, 3.6.3.40, 3.6.3.41, 3.6.3.42, 3.6.3.43, 3.6.3.44, 3.6.3.46, 3.6.3.47, 3.6.3.48, 3.6.3.49, 3.6.3.5, 3.6.3.50, 3.6.3.51, 3.6.3.52, 3.6.3.53, 3.6.3.54, 3.6.3.6, 3.6.3.7, 3.6.3.8, 3.6.3.9, 3.6.4.1, 3.6.4.10, 3.6.4.11, 3.6.4.12, 3.6.4.13, 3.6.4.2, 3.6.4.3, 3.6.4.4, 3.6.4.5, 3.6.4.6, 3.6.4.7, 3.6.4.8, 3.6.4.9), encoded by k141_29_27.
- ATP + H2O => ADP + H+ + Phosphate in the cytosol. ATP maintenance requirement (EC 3.6.1.15, 3.6.1.3, 3.6.1.5), no gene assigned.

ORN transport
- ATP [cytosol] + H2O [cytosol] + Ornithine [extracellular space] => ADP [cytosol] + H+ [cytosol] + Ornithine [cytosol] + Phosphate [cytosol]. Ornithine transport via ABC system (EC 3.6.3.21), encoded by k141_25_172.

Vitamin B6 metabolism
- 2-Oxoglutarate + Pyridoxamine 5'-phosphate => D-Glutamate + Pyridoxal 5'-phosphate in the cytosol. P52O, no gene assigned.

TCA cycle
- ATP + Bicarbonate + Pyruvate => ADP + H+ + Oxaloacetate + Phosphate in the cytosol. Pyruvate carboxylase (EC 6.4.1.1), encoded by k141_16_77.
- Dihydrolipoamide + NAD+ => H+ + Lipoamide + NADH in the cytosol. Pyruvate dehydrogenase (dihydrolipoamide dehydrogenase) reversible (EC 1.8.1.4), encoded by k141_28_41.

Aromatic Compounds Degradation, Phenylacetyl CoA Catabolom
- H2O + Phenethylamine + Pyrroloquinoline-quinone => Ammonium + Phenylacetaldehyde + Reduced pyrroloquinoline-quinone in the periplasm. Phenethylamine pqq  oxidoreductase  deaminating, no gene assigned.

Pyruvate metabolism/TCA Reactions
- Bicarbonate + Phosphoenolpyruvate => Oxaloacetate + Phosphate in the cytosol. Phosphoenolpyruvate carboxylase, encoded by k141_16_132.

Calvin cycle/Pentose phosphate pathway
- D-Fructose 6-phosphate + Phosphate => Acetyl phosphate + D-Erythrose 4-phosphate + H2O in the cytosol. Phosphoketolase (fructose-6-phosphate utilizing), encoded by k141_18_90.

Propanoate metabolism
- ATP + Bicarbonate + Propanoyl-CoA => ADP + H+ + (S)-Methylmalonyl-CoA + Phosphate in the cytosol. Propionyl-CoA carboxylase (EC 6.4.1.3), encoded by k141_10_136 or (k141_10_136 and k141_16_77).

Inorganic polyphosphates metabolism
- 47 GDP + Polyphosphate 50 => 47 GTP + Inorganic triphosphate in the cytosol. Polyphosphate utilization  GDP dependent, encoded by k141_16_21.
- 47 ATP + Inorganic triphosphate <=> 47 ADP + Polyphosphate 50 in the cytosol. Polyphosphate kinase  PolyP synthesis, encoded by k141_16_21.

CoA Biosynthesis
- D-4'-Phosphopantothenate + ATP + L-Cysteine => N-((R)-4-Phosphopantothenoyl)-L-cysteine + AMP + H+ + Diphosphate in the cytosol. 4'-Phosphopantothenate:L-cysteine ligase (EC 6.3.2.5), encoded by k141_25_196.

Translation
- Alpha-D-Ribose 5-phosphate + Uracil => H2O + Pseudouridine 5 phosphate in the cytosol. Pseudouridylate synthase, encoded by k141_25_200 or k141_28_306.

Raffinose Metabolism
- H2O + Raffinose => D-Fructose + Melibiose in the cytosol. Raffinose hydrolyzing enzyme (EC 3.2.1.26), encoded by k141_28_340.

Alternate Carbon source
- H2O + Raffinose => D-Fructose + Melibiose in the periplasm. Raffinose hydrolase (EC 3.2.1.26), encoded by k141_28_340.

Oxidoreduction of electron transfer metabolites
- H+ + NADPH + Succinyl-CoA <=> CoA + NADP+ + Succinic semialdehyde in the cytosol. Succinyl-coA reductase (NADPH) (EC 1.2.1.76), encoded by k141_10_72.

Phosphate and sulfur
- 3 H2O + Hydrogen sulfide + 3 NADP+ <=> 5 H+ + 3 NADPH + Sulfite in the cytosol. Sulfite reductase  NADPH2 (EC 1.8.1.2), no gene assigned.

Tryptophan metabolism
- 2-Oxoglutarate + L-Tryptophan <=> L-Glutamate + Indolepyruvate in the cytosol. Tryptophan transaminase (EC 2.6.1.27), encoded by k141_10_146 or k141_10_196 or k141_18_241 or k141_26_12.

Aminosugar metabolism
- H2O + UDP-N-acetyl-D-glucosamine <=> N-Acetyl-D-mannosamine + H+ + UDP in the cytosol. UDP-N-acetyl-D-glucosamine 2-epimerase (Hydrolysis) (EC 3.2.1.183, 5.1.3.14, 5.1.3.7), encoded by k141_25_240.
- UDP-N-acetyl-D-glucosamine <=> UDP-N-acetyl-D-galactosamine in the cytosol. UDP-N-acetylglucosamine 4-epimerase (EC 5.1.3.2, 5.1.3.7), encoded by k141_25_279.

Peptidoglycan Metabolism
- Undecaprenyl-diphospho-N-acetylmuramoyl-L-alanyl-gamma-D-glutamyl-L-lysyl-D-alanyl-D-alanine + UDP-N-acetyl-D-glucosamine => H+ + Undecaprenyl-diphospho-N-acetylmuramoyl-(N-acetylglucosamine)-L-alanyl-gamma-D-glutamyl-L-lysyl-D-alanyl-D-alanine + UDP in the cytosol. UDP-N-acetylglucosamine-N-acetylmuramyl-(pentapeptide)pyrophosphoryl-undecaprenol N-acetylglucosamine transferase (EC 2.4.1.227), encoded by k141_28_264.